Biosynthesis of amino acids - Geospiza fortis (medium ground-finch)
KEGG pathway gfr01230
Organism: Geospiza fortis (medium ground-finch) (Eukaryotes > Animals > Birds > Passeriformes)
Genes are placed on KEGG's reference pathway by orthology. The organism may not use every step.
Class: Pathway map

Glycolysis, core module involving three-carbon compounds (module M00002, complete in this genome):
Step 1: Glycerone phosphate <=> D-Glyceraldehyde 3-phosphate. D-Glyceraldehyde 3-phosphate <=> Glycerone phosphate (R01015, EC 5.3.1.1). Catalysed by triosephosphate isomerase (TIM): TPI1 (102042063).
Step 2: D-Glyceraldehyde 3-phosphate <=> 3-Phospho-D-glyceroyl phosphate. D-Glyceraldehyde 3-phosphate + Orthophosphate + NAD+ <=> 3-Phospho-D-glyceroyl phosphate + NADH + H+ (R01061, EC 1.2.1.12). Catalysed by glyceraldehyde 3-phosphate dehydrogenase (phosphorylating): GAPDH (102038663).
Step 3: 3-Phospho-D-glyceroyl phosphate <=> 3-Phospho-D-glycerate. ATP + 3-Phospho-D-glycerate <=> ADP + 3-Phospho-D-glyceroyl phosphate (R01512, EC 2.7.2.3). Catalysed by phosphoglycerate kinase: PGK1 (102044370).
Step 4: 3-Phospho-D-glycerate <=> 2-Phospho-D-glycerate. 2-Phospho-D-glycerate <=> 3-Phospho-D-glycerate (R01518, EC 5.4.2.11). Catalysed by 2,3-bisphosphoglycerate-dependent phosphoglycerate mutase: PGAM1 (102040701).
Step 5: 2-Phospho-D-glycerate <=> Phosphoenolpyruvate. 2-Phospho-D-glycerate <=> Phosphoenolpyruvate + H2O (R00658, EC 4.2.1.11). Catalysed by enolase 1/2/3: ENO1 (102040287), ENO2 (102042398); enolase 4: ENO4 (102034644).
Step 6: Phosphoenolpyruvate => Pyruvate. ATP + Pyruvate <=> ADP + Phosphoenolpyruvate (R00200, EC 2.7.1.40). Catalysed by pyruvate kinase: PKM (102034018).

Urea cycle (module M00029, complete in this genome):
Step 1: Ammonia => Carbamoyl phosphate. 2 ATP + Ammonia + CO2 + H2O <=> 2 ADP + Orthophosphate + Carbamoyl phosphate (R00149, EC 6.3.4.16). Catalysed by carbamoyl-phosphate synthase (ammonia): CPS1 (102044867).
Step 2: Carbamoyl phosphate + L-Ornithine => L-Citrulline. Carbamoyl phosphate + L-Ornithine <=> Orthophosphate + L-Citrulline (R01398, EC 2.1.3.3). Catalysed by ornithine carbamoyltransferase: OTC (102044408).
Step 3: L-Citrulline + L-Aspartate => N-(L-Arginino)succinate. ATP + L-Citrulline + L-Aspartate <=> AMP + Diphosphate + N-(L-Arginino)succinate (R01954, EC 6.3.4.5). Catalysed by argininosuccinate synthase: ASS1 (102042680).
Step 4: N-(L-Arginino)succinate => L-Arginine + Fumarate. N-(L-Arginino)succinate <=> Fumarate + L-Arginine (R01086, EC 4.3.2.1). Catalysed by argininosuccinate lyase: 102038749, 102039089.
Step 5: L-Arginine => L-Ornithine + Urea. L-Arginine + H2O <=> L-Ornithine + Urea (R00551, EC 3.5.3.1). Catalysed by arginase: ARG2 (102033250).

Pentose phosphate pathway, non-oxidative phase, fructose-6P => ribose-5P (module M00007, complete in this genome):
Step 1: D-Fructose 6-phosphate + D-Glyceraldehyde 3-phosphate <=> D-Erythrose 4-phosphate + D-Xylulose 5-phosphate (R01067, EC 2.2.1.1). Catalysed by transketolase: TKT (102034890).
Step 2: D-Erythrose 4-phosphate + D-Fructose 6-phosphate <=> Sedoheptulose 7-phosphate + D-Glyceraldehyde 3-phosphate. Sedoheptulose 7-phosphate + D-Glyceraldehyde 3-phosphate <=> D-Erythrose 4-phosphate + D-Fructose 6-phosphate (R08575, EC 2.2.1.2). Catalysed by transaldolase: TALDO1 (102031467).
Step 3: Sedoheptulose 7-phosphate + D-Glyceraldehyde 3-phosphate <=> D-Ribose 5-phosphate + D-Xylulose 5-phosphate (R01641, EC 2.2.1.1). Catalysed by transketolase: TKT.
Step 4: D-Xylulose 5-phosphate <=> D-Ribulose 5-phosphate. D-Ribulose 5-phosphate <=> D-Xylulose 5-phosphate (R01529, EC 5.1.3.1). Catalysed by ribulose-phosphate 3-epimerase: RPE (102043542).
Step 5: D-Ribulose 5-phosphate <=> D-Ribose 5-phosphate. D-Ribose 5-phosphate <=> D-Ribulose 5-phosphate (R01056, EC 5.3.1.6). Catalysed by ribose 5-phosphate isomerase A: RPIA (102039152).

Citrate cycle, first carbon oxidation, oxaloacetate => 2-oxoglutarate (module M00010, complete in this genome):
Step 1: Oxaloacetate + Acetyl-CoA => Citrate. Citrate + CoA <=> Acetyl-CoA + H2O + Oxaloacetate (R00351, EC 2.3.3.1). Catalysed by citrate synthase: CS (102031980).
Step 2: Citrate => Isocitrate. Citrate <=> cis-Aconitate + H2O (R01325, EC 4.2.1.3). Catalysed by aconitate hydratase: ACO2 (102038496), ACO1 (102040329). Then: Isocitrate <=> cis-Aconitate + H2O (R01900, EC 4.2.1.3). Catalysed by aconitate hydratase: ACO2, ACO1. Alternatively: Citrate <=> Isocitrate (R01324, EC 4.2.1.3). Catalysed by aconitate hydratase: ACO2, ACO1.
Step 3: Isocitrate => 2-Oxoglutarate. Isocitrate + NADP+ <=> Oxalosuccinate + NADPH + H+ (R01899, EC 1.1.1.42). Catalysed by isocitrate dehydrogenase: IDH2 (102037274), IDH1 (102039335). Then: Oxalosuccinate <=> 2-Oxoglutarate + CO2 (R00268, EC 1.1.1.42). Catalysed by isocitrate dehydrogenase: IDH2, IDH1. Alternatively: Isocitrate + NADP+ <=> 2-Oxoglutarate + CO2 + NADPH + H+ (R00267, EC 1.1.1.42). Catalysed by isocitrate dehydrogenase: IDH2, IDH1. Alternatively: Isocitrate + NAD+ <=> 2-Oxoglutarate + CO2 + NADH + H+ (R00709, EC 1.1.1.41). Catalysed by isocitrate dehydrogenase (NAD+): IDH3A (102031374), IDH3B (102037020).

Serine biosynthesis, glycerate-3P => serine (module M00020, complete in this genome):
Step 1: 3-Phospho-D-glycerate <=> 3-Phosphonooxypyruvate. 3-Phospho-D-glycerate + NAD+ <=> 3-Phosphonooxypyruvate + NADH + H+ (R01513, EC 1.1.1.95). Catalysed by D-3-phosphoglycerate dehydrogenase / 2-oxoglutarate reductase: PHGDH (102044414).
Step 2: 3-Phosphonooxypyruvate <=> O-Phospho-L-serine. O-Phospho-L-serine + 2-Oxoglutarate <=> 3-Phosphonooxypyruvate + L-Glutamate (R04173, EC 2.6.1.52). Catalysed by phosphoserine aminotransferase: PSAT1 (102031440).
Step 3: O-Phospho-L-serine => L-Serine. O-Phospho-L-serine + H2O <=> L-Serine + Orthophosphate (R00582, EC 3.1.3.3). Catalysed by phosphoserine phosphatase: PSPH (102037732).

Proline biosynthesis, glutamate => proline (module M00015, complete in this genome):
Step 1: L-Glutamate => L-Glutamyl 5-phosphate. ATP + L-Glutamate <=> ADP + L-Glutamyl 5-phosphate (R00239, EC 2.7.2.11). Catalysed by delta-1-pyrroline-5-carboxylate synthetase: ALDH18A1 (102035419).
Step 2: L-Glutamyl 5-phosphate => L-Glutamate 5-semialdehyde. L-Glutamate 5-semialdehyde + Orthophosphate + NADP+ <=> L-Glutamyl 5-phosphate + NADPH + H+ (R03313, EC 1.2.1.41). Catalysed by delta-1-pyrroline-5-carboxylate synthetase: ALDH18A1.
Step 3: L-Glutamate 5-semialdehyde => (S)-1-Pyrroline-5-carboxylate. L-Glutamate 5-semialdehyde <=> (S)-1-Pyrroline-5-carboxylate + H2O (R03314). Non-enzymatic.
Step 4: (S)-1-Pyrroline-5-carboxylate => L-Proline. L-Proline + NADP+ <=> (S)-1-Pyrroline-5-carboxylate + NADPH + H+ (R01251, EC 1.5.1.2). Catalysed by pyrroline-5-carboxylate reductase: PYCR1 (102032141), PYCR3 (102039504).

Cysteine biosynthesis, homocysteine + serine => cysteine (module M00338, complete in this genome):
Step 1: L-Serine + L-Homocysteine => L-Cystathionine. L-Serine + L-Homocysteine <=> L-Cystathionine + H2O (R01290, EC 4.2.1.22). Catalysed by cystathionine beta-synthase: CBS (102034131), 102037167.
Step 2: L-Cystathionine => L-Cysteine. L-Cystathionine + H2O <=> L-Cysteine + Ammonia + 2-Oxobutanoate (R01001, EC 4.4.1.1). Catalysed by cystathionine gamma-lyase: 102037173, CTH (102044932).

Further reactions:
  3-Methyl-2-oxobutanoic acid <=> L-Valine. L-Valine + 2-Oxoglutarate <=> 3-Methyl-2-oxobutanoic acid + L-Glutamate (R01214, EC 2.6.1.42). Catalysed by branched-chain amino acid aminotransferase: BCAT1 (102036323).
  (S)-3-Methyl-2-oxopentanoic acid <=> L-Isoleucine. L-Isoleucine + 2-Oxoglutarate <=> (S)-3-Methyl-2-oxopentanoic acid + L-Glutamate (R02199, EC 2.6.1.42). Catalysed by branched-chain amino acid aminotransferase: BCAT1.
  L-Homocysteine => L-Methionine. 5-Methyltetrahydrofolate + L-Homocysteine <=> Tetrahydrofolate + L-Methionine (R00946, EC 2.1.1.13). Catalysed by 5-methyltetrahydrofolate--homocysteine methyltransferase: MTR (102039480).
  L-Threonine => 2-Oxobutanoate. L-Threonine <=> 2-Oxobutanoate + Ammonia (R00996, EC 4.3.1.19). Catalysed by threonine dehydratase: 102038611; L-serine/L-threonine ammonia-lyase: SDSL (102042961).
  L-Methionine => S-Adenosyl-L-methionine. Orthophosphate + Diphosphate + S-Adenosyl-L-methionine <=> ATP + L-Methionine + H2O (R00177, EC 2.5.1.6). Catalysed by S-adenosylmethionine synthetase: MAT2B (102034716), 102035418, 102038370, 102038535, MAT1A (102043557).
  N-Acetylornithine => L-Ornithine. N-Acetylornithine + H2O <=> Acetate + L-Ornithine (R00669, EC 3.5.1.14). Catalysed by aminoacylase: ACY1 (102033439).
  D-Fructose 6-phosphate <=> D-Fructose 1,6-bisphosphate. ATP + D-Fructose 6-phosphate <=> ADP + D-Fructose 1,6-bisphosphate (R00756, EC 2.7.1.11). Catalysed by 6-phosphofructokinase 1: PFKL (102034066), PFKP (102035074), PFKM (102044939).
  D-Fructose 1,6-bisphosphate <=> D-Glyceraldehyde 3-phosphate. D-Fructose 1,6-bisphosphate <=> Glycerone phosphate + D-Glyceraldehyde 3-phosphate (R01068, EC 4.1.2.13). Catalysed by fructose-bisphosphate aldolase, class I: ALDOB (102039739), ALDOC (102042413).
  Phenylpyruvate => L-Phenylalanine. L-Phenylalanine + 2-Oxoglutarate <=> Phenylpyruvate + L-Glutamate (R00694, EC 2.6.1.1). Catalysed by aspartate aminotransferase, cytoplasmic: GOT1 (102042885); aspartate aminotransferase, mitochondrial: GOT2 (102044635).
  3-(4-Hydroxyphenyl)pyruvate => L-Tyrosine. L-Tyrosine + 2-Oxoglutarate <=> 3-(4-Hydroxyphenyl)pyruvate + L-Glutamate (R00734, EC 2.6.1.1). Catalysed by aspartate aminotransferase, cytoplasmic: GOT1; aspartate aminotransferase, mitochondrial: GOT2.
  D-Ribose 5-phosphate => 5-Phospho-alpha-D-ribose 1-diphosphate. ATP + D-Ribose 5-phosphate <=> AMP + 5-Phospho-alpha-D-ribose 1-diphosphate (R01049, EC 2.7.6.1). Catalysed by ribose-phosphate pyrophosphokinase: PRPS1 (102035619), PRPS2 (102043504).
  L-Aspartate <=> Oxaloacetate. L-Aspartate + 2-Oxoglutarate <=> Oxaloacetate + L-Glutamate (R00355, EC 2.6.1.1). Catalysed by aspartate aminotransferase, cytoplasmic: GOT1; aspartate aminotransferase, mitochondrial: GOT2.
  L-Aspartate => L-Asparagine. ATP + L-Aspartate + L-Glutamine + H2O <=> AMP + Diphosphate + L-Asparagine + L-Glutamate (R00578, EC 6.3.5.4). Catalysed by asparagine synthase (glutamine-hydrolysing): ASNS (102032322).
  L-Glutamate => L-Glutamine. ATP + L-Glutamate + Ammonia <=> ADP + Orthophosphate + L-Glutamine (R00253, EC 6.3.1.2). Catalysed by glutamine synthetase: GLUL (102040474), 102042972.
  L-Threonine <=> Glycine. L-Threonine <=> Glycine + Acetaldehyde (R00751, EC 4.1.2.48). Catalysed by threonine aldolase: 102034485.
  Glycine <=> L-Serine. 5,10-Methylenetetrahydrofolate + Glycine + H2O <=> Tetrahydrofolate + L-Serine (R00945, EC 2.1.2.1). Catalysed by glycine hydroxymethyltransferase: SHMT2 (102031522), SHMT1 (102042361).
  L-Serine => Pyruvate. L-Serine <=> Pyruvate + Ammonia (R00220, EC 4.3.1.17, 4.3.1.19). Catalysed by threonine dehydratase: 102038611; L-serine/L-threonine ammonia-lyase: SDSL.
  2-Oxoglutarate <=> L-Glutamate. L-Alanine + 2-Oxoglutarate <=> Pyruvate + L-Glutamate (R00258, EC 2.6.1.2). Catalysed by alanine transaminase: GPT2 (102038848).
  (S)-1-Pyrroline-5-carboxylate => L-Proline. L-Proline + NAD+ <=> (S)-1-Pyrroline-5-carboxylate + NADH + H+ (R01248, EC 1.5.1.2). Catalysed by pyrroline-5-carboxylate reductase: PYCR1, PYCR3.
  L-Phenylalanine => L-Tyrosine. Tetrahydrobiopterin + L-Phenylalanine + Oxygen <=> Dihydrobiopterin + L-Tyrosine + H2O (R01795, EC 1.14.16.1). Catalysed by phenylalanine-4-hydroxylase: PAH (102032052).
  L-Leucine <=> 4-Methyl-2-oxopentanoate. L-Leucine + 2-Oxoglutarate <=> 4-Methyl-2-oxopentanoate + L-Glutamate (R01090, EC 2.6.1.42). Catalysed by branched-chain amino acid aminotransferase: BCAT1.

Modules complete in this genome:
  Serine biosynthesis, glycerate-3P => serine (M00020)
  Urea cycle (M00029)
  Cysteine biosynthesis, homocysteine + serine => cysteine (M00338)
  Citrate cycle, first carbon oxidation, oxaloacetate => 2-oxoglutarate (M00010)
  Glycolysis, core module involving three-carbon compounds (M00002)
  PRPP biosynthesis, ribose-5P => PRPP (M00005)
  Pentose phosphate pathway, non-oxidative phase, fructose-6P => ribose-5P (M00007)
  Proline biosynthesis, glutamate => proline (M00015)
  Arginine biosynthesis, ornithine => arginine (M00844)
